CfelisWinnie (maureencarey/paradigm): Glycolysis / Gluconeogenesis
Organism: an organism or community that the file does not name
21 reactions and 17 genes.
The model file names no subsystems; reactions are grouped by the subsystem or pathway that their identifiers have in BiGG, VMH, KEGG or MetaCyc, so a group may be only a fragment of its pathway.

reaction | equation | compartment | EC | gene rule | PMID
Triose-phosphate isomerase | Dihydroxyacetone phosphate -> Glyceraldehyde 3-phosphate | cytosol | 5.3.1.1 | CF000988.mRNA-p1 or CF002905.mRNA-p1 | -
Glyceraldehyde-3-phosphate dehydrogenase | Glyceraldehyde 3-phosphate + NAD+ + Phosphate -> 3-Phospho-D-glyceroyl phosphate + H+ + NADH | cytosol | 1.2.1.12, 1.2.1.59 | CF002614.mRNA-p1 | -
Acylphosphatase | 3-Phospho-D-glyceroyl phosphate + H2O -> 3-Phospho-D-glycerate + H+ + Phosphate | cytosol | 3.6.1.7 | CF002385.mRNA-p1 | -
Phosphoglycerate kinase | 3-Phospho-D-glycerate + ATP -> 3-Phospho-D-glyceroyl phosphate + ADP | cytosol | 2.7.2.3 | CF002905.mRNA-p1 | -
Glucokinase/hexokinase (glc-A) | Alpha-D-glucose + ATP -> ADP + Alpha-D-glucose 6 phosphate + H+ | cytosol | 2.7.1.2, 2.7.1.1 | CF002959.mRNA-p1 | -
Glucose-6-phosphate isomerase | Alpha-D-glucose 6 phosphate -> Beta D glucose 6 phosphate | cytosol | 5.1.3.15, 5.3.1.9 | CF002339.mRNA-p1 | -
Glucose 6 phosphate isomerase | Beta D glucose 6 phosphate -> D-Fructose 6-phosphate | cytosol | 5.3.1.9 | CF002339.mRNA-p1 | -
Phosphofructokinase | ATP + D-Fructose 6-phosphate -> ADP + D-Fructose 1,6-bisphosphate + H+ | cytosol | 2.7.1.11 | CF004081.mRNA-p1 | -
Phosphofructokinase (ppi-dependent | D-Fructose 6-phosphate + Diphosphate -> D-Fructose 1,6-bisphosphate + H+ + Phosphate | cytosol | 2.7.1.90 | CF004081.mRNA-p1 | -
Glucose-6-phosphate isomerase (g6p-B) | Beta D glucose 6 phosphate -> Beta-D-Fructose 6-phosphate | cytosol | 5.3.1.9 | CF002339.mRNA-p1 | -
Glucose-6-phosphate isomerase (g6p-A) | Alpha-D-glucose 6 phosphate -> Beta-D-Fructose 6-phosphate | cytosol | 5.3.1.9 | CF002339.mRNA-p1 | -
Enolase | D-Glycerate 2-phosphate -> H2O + Phosphoenolpyruvate | cytosol | 4.2.1.11 | CF003417.mRNA-p1 | -
Pyruvate kinase | ADP + H+ + Phosphoenolpyruvate -> ATP + Pyruvate | cytosol | 2.7.1.40 | CF000919.mRNA-p1 or CF001938.mRNA-p1 | -
Pyruvate dehydrogenase | CoA + NAD+ + Pyruvate -> Acetyl-CoA + CO2 + NADH | cytosol | 1.2.4.1, 1.8.1.4, 1.2.1.51, 2.3.1.12 | (CF000803.mRNA-p1 and CF000978.mRNA-p1 and CF001535.mRNA-p1 and CF002895.mRNA-p1) or (CF000803.mRNA-p1 and CF000978.mRNA-p1 and CF002895.mRNA-p1) or (CF000803.mRNA-p1 and CF001535.mRNA-p1 and CF002895.mRNA-p1) or (CF000978.mRNA-p1 and CF002895.mRNA-p1) or (CF001535.mRNA-p1 and CF002895.mRNA-p1) or CF000803.mRNA-p1 | -
Hexokinase (D-glucose:ATP) | ATP + D-Glucose -> ADP + D-Glucose 6-phosphate + H+ | cytosol | 2.7.1.2, 2.7.1.1 | CF002959.mRNA-p1 | -
Glucose-6-phosphate isomerase | D-Glucose 6-phosphate -> D-Fructose 6-phosphate | cytosol | 5.3.1.9 | CF002339.mRNA-p1 | -
Phosphoglycerate mutase | D-Glycerate 2-phosphate -> 3-Phospho-D-glycerate | cytosol | 5.4.2.11, 5.4.2.12, 5.4.2.1 | CF003406.mRNA-p1 | -
L-lactate dehydrogenase | L-Lactate + NAD+ -> H+ + NADH + Pyruvate | cytosol | 1.1.1.27 | CF002349.mRNA-p1 | -
Glucokinase | ATP + D-Glucose -> ADP + Beta D glucose 6 phosphate + H+ | cytosol | 2.7.1.2 | CF002959.mRNA-p1 | -
Phosphoenolpyruvate carboxykinase (GTP) | GTP + Oxaloacetate -> CO2 + GDP + Phosphoenolpyruvate | cytosol | 4.1.1.32 | CF002210.mRNA-p1 | -
Glycine-cleavage complex | Dihydrolipolprotein + NAD+ -> H+ + Lipoylprotein + NADH | cytosol | 1.8.1.4 | CF000803.mRNA-p1 | -